A KEGG organism pathway
Organism: Methylophilus medardicus (Prokaryotes > Bacteria > Betaproteobacteria > Methylophilus)
The steps and any description are KEGG's general ones. This genome's genes are matched to them by orthology.
Only part of this genome's gene assignments is listed here.

## Reaction sequence 1
Step 1: Pyruvate => (S)-2-Acetolactate. (S)-2-Acetolactate + CO2 <=> 2 Pyruvate (R00226, EC 2.2.1.6). Catalysed by acetolactate synthase I/II/III large subunit: ilvB (FIU01_10470); acetolactate synthase I/III small subunit: ilvN (FIU01_10475).
Step 2: (S)-2-Acetolactate <=> 3-Hydroxy-3-methyl-2-oxobutanoic acid (R05071, EC 1.1.1.86). Catalysed by ketol-acid reductoisomerase: ilvC (FIU01_10480).
Step 3: 3-Hydroxy-3-methyl-2-oxobutanoic acid => (R)-2,3-Dihydroxy-3-methylbutanoate. (R)-2,3-Dihydroxy-3-methylbutanoate + NADP+ <=> 3-Hydroxy-3-methyl-2-oxobutanoic acid + NADPH + H+ (R04440, EC 1.1.1.86). Catalysed by ketol-acid reductoisomerase: ilvC.
* Alternative to steps 2-3: (S)-2-Acetolactate => (R)-2,3-Dihydroxy-3-methylbutanoate. (R)-2,3-Dihydroxy-3-methylbutanoate + NADP+ <=> (S)-2-Acetolactate + NADPH + H+ (R04439, EC 1.1.1.86). Catalysed by ketol-acid reductoisomerase: ilvC.
Step 4: (R)-2,3-Dihydroxy-3-methylbutanoate => 3-Methyl-2-oxobutanoic acid. (R)-2,3-Dihydroxy-3-methylbutanoate <=> 3-Methyl-2-oxobutanoic acid + H2O (R04441, EC 4.2.1.9). Catalysed by dihydroxy-acid dehydratase: ilvD (FIU01_01910).
Step 5: 3-Methyl-2-oxobutanoic acid <=> L-Valine. L-Valine + 2-Oxoglutarate <=> 3-Methyl-2-oxobutanoic acid + L-Glutamate (R01214, EC 2.6.1.42). Catalysed by branched-chain amino acid aminotransferase: FIU01_10100.
Step 6: New starting compound: 2-Oxobutanoate => (S)-2-Aceto-2-hydroxybutanoate. Pyruvate + 2-Oxobutanoate <=> (S)-2-Aceto-2-hydroxybutanoate + CO2 (R08648, EC 2.2.1.6). Catalysed by acetolactate synthase I/II/III large subunit: ilvB; acetolactate synthase I/III small subunit: ilvN.
Step 7: (S)-2-Aceto-2-hydroxybutanoate <=> (R)-3-Hydroxy-3-methyl-2-oxopentanoate (R05069, EC 1.1.1.86). Catalysed by ketol-acid reductoisomerase: ilvC.
Step 8: (R)-3-Hydroxy-3-methyl-2-oxopentanoate => (R)-2,3-Dihydroxy-3-methylpentanoate. (R)-2,3-Dihydroxy-3-methylpentanoate + NADP+ <=> (R)-3-Hydroxy-3-methyl-2-oxopentanoate + NADPH + H+ (R05068, EC 1.1.1.86). Catalysed by ketol-acid reductoisomerase: ilvC.
Step 9: (R)-2,3-Dihydroxy-3-methylpentanoate => (S)-3-Methyl-2-oxopentanoic acid. (R)-2,3-Dihydroxy-3-methylpentanoate <=> (S)-3-Methyl-2-oxopentanoic acid + H2O (R05070, EC 4.2.1.9). Catalysed by dihydroxy-acid dehydratase: ilvD.
Step 10: (S)-3-Methyl-2-oxopentanoic acid <=> L-Isoleucine. L-Isoleucine + 2-Oxoglutarate <=> (S)-3-Methyl-2-oxopentanoic acid + L-Glutamate (R02199, EC 2.6.1.42). Catalysed by branched-chain amino acid aminotransferase: FIU01_10100.

## Reaction sequence 2
Step 1: Oxaloacetate + Acetyl-CoA => Citrate. Citrate + CoA <=> Acetyl-CoA + H2O + Oxaloacetate (R00351, EC 2.3.3.1, 2.3.3.5). Catalysed by citrate synthase: gltA (FIU01_11490); 2-methylcitrate synthase: prpC (FIU01_07485).
Step 2: Citrate => Isocitrate. Citrate <=> cis-Aconitate + H2O (R01325, EC 4.2.1.3). Catalysed by aconitate hydratase 2 / 2-methylisocitrate dehydratase: acnB (FIU01_07405). Then: Isocitrate <=> cis-Aconitate + H2O (R01900, EC 4.2.1.3). Catalysed by aconitate hydratase 2 / 2-methylisocitrate dehydratase: acnB. Alternatively: Citrate <=> Isocitrate (R01324, EC 4.2.1.3). Catalysed by aconitate hydratase 2 / 2-methylisocitrate dehydratase: acnB.
Step 3: Isocitrate => 2-Oxoglutarate. Isocitrate + NADP+ <=> Oxalosuccinate + NADPH + H+ (R01899, EC 1.1.1.42). Catalysed by isocitrate dehydrogenase: FIU01_08315. Then: Oxalosuccinate <=> 2-Oxoglutarate + CO2 (R00268, EC 1.1.1.42). Catalysed by isocitrate dehydrogenase: FIU01_08315. Alternatively: Isocitrate + NADP+ <=> 2-Oxoglutarate + CO2 + NADPH + H+ (R00267, EC 1.1.1.42). Catalysed by isocitrate dehydrogenase: FIU01_08315.

## Reaction sequence 3
Step 1: 3-Methyl-2-oxobutanoic acid + Acetyl-CoA => alpha-Isopropylmalate. alpha-Isopropylmalate + CoA <=> Acetyl-CoA + 3-Methyl-2-oxobutanoic acid + H2O (R01213, EC 2.3.3.13). Catalysed by 2-isopropylmalate synthase: FIU01_06765.
Step 2: alpha-Isopropylmalate => (2R,3S)-3-Isopropylmalate. alpha-Isopropylmalate <=> 2-Isopropylmaleate + H2O (R03968, EC 4.2.1.33). Catalysed by 3-isopropylmalate/(R)-2-methylmalate dehydratase large subunit: leuC (FIU01_06750); 3-isopropylmalate/(R)-2-methylmalate dehydratase small subunit: leuD (FIU01_06745). Then: (2R,3S)-3-Isopropylmalate <=> 2-Isopropylmaleate + H2O (R04001, EC 4.2.1.33). Catalysed by 3-isopropylmalate/(R)-2-methylmalate dehydratase large subunit: leuC; 3-isopropylmalate/(R)-2-methylmalate dehydratase small subunit: leuD.
Step 3: (2R,3S)-3-Isopropylmalate => 4-Methyl-2-oxopentanoate. (2R,3S)-3-Isopropylmalate + NAD+ <=> (2S)-2-Isopropyl-3-oxosuccinate + NADH + H+ (R04426, EC 1.1.1.85). Catalysed by 3-isopropylmalate dehydrogenase: leuB (FIU01_06740). Then: 4-Methyl-2-oxopentanoate + CO2 <=> (2S)-2-Isopropyl-3-oxosuccinate (R01652). Non-enzymatic.

## Reaction sequence 4 (genes listed for only part of it)
Step 1: Pyruvate => (R)-2-Methylmalate. Reaction R07399.
Step 2: (R)-2-Methylmalate => 2-Methylmaleate. (R)-2-Methylmalate <=> 2-Methylmaleate + H2O (R03896, EC 4.2.1.35). Catalysed by 3-isopropylmalate/(R)-2-methylmalate dehydratase large subunit: leuC; 3-isopropylmalate/(R)-2-methylmalate dehydratase small subunit: leuD.
Step 3: 2-Methylmaleate => D-erythro-3-Methylmalate. 2-Methylmaleate + H2O <=> D-erythro-3-Methylmalate (R03898, EC 4.2.1.35). Catalysed by 3-isopropylmalate/(R)-2-methylmalate dehydratase large subunit: leuC; 3-isopropylmalate/(R)-2-methylmalate dehydratase small subunit: leuD.
Step 4: D-erythro-3-Methylmalate => 2-Oxobutanoate. 2-Oxobutanoate + CO2 + NADH + H+ <=> D-erythro-3-Methylmalate + NAD+ (R00994, EC 1.1.1.85). Catalysed by 3-isopropylmalate dehydrogenase: leuB.

## Further reactions
* N-Acetyl-L-glutamate => N-Acetyl-L-glutamate 5-phosphate. ATP + N-Acetyl-L-glutamate <=> ADP + N-Acetyl-L-glutamate 5-phosphate (R02649, EC 2.7.2.8). Catalysed by acetylglutamate kinase: argB (FIU01_10590).
* N-Acetyl-L-glutamate 5-semialdehyde => N-Acetylornithine. N-Acetylornithine + 2-Oxoglutarate <=> N-Acetyl-L-glutamate 5-semialdehyde + L-Glutamate (R02283, EC 2.6.1.11). Catalysed by acetylornithine/N-succinyldiaminopimelate aminotransferase: FIU01_06780.
* 4-Phospho-L-aspartate => L-Aspartate 4-semialdehyde. L-Aspartate 4-semialdehyde + Orthophosphate + NADP+ <=> 4-Phospho-L-aspartate + NADPH + H+ (R02291, EC 1.2.1.11). Catalysed by aspartate-semialdehyde dehydrogenase: asd (FIU01_06720).
* 2-Oxoglutarate <=> L-Glutamate. L-Alanine + 2-Oxoglutarate <=> Pyruvate + L-Glutamate (R00258, EC 2.6.1.2). Catalysed by alanine-synthesizing transaminase: FIU01_05265.
* 2-Oxoglutarate => Succinyl-CoA. 2-Oxoglutarate + CoA + NAD+ <=> Succinyl-CoA + CO2 + NADH + H+ (R08549, EC 1.2.1.105). Catalysed by dihydrolipoyl dehydrogenase: lpdA (FIU01_08075).
* 2-Oxoadipate => Glutaryl-CoA. 2-Oxoadipate + CoA + NAD+ <=> Glutaryl-CoA + CO2 + NADH + H+ (R01933, EC 1.2.1.-). Catalysed by dihydrolipoyl dehydrogenase: lpdA.
* Pyruvate => Acetyl-CoA. Pyruvate + CoA + NAD+ <=> Acetyl-CoA + CO2 + NADH + H+ (R00209, EC 1.2.1.104). Catalysed by pyruvate dehydrogenase E1 component: aceE (FIU01_08040); dihydrolipoyl dehydrogenase: lpdA; pyruvate dehydrogenase E2 component (dihydrolipoyllysine-residue acetyltransferase): aceF (FIU01_08045).
* 3-Methyl-2-oxobutanoic acid => 2-Methylpropanoyl-CoA. 3-Methyl-2-oxobutanoic acid + CoA + NAD+ <=> 2-Methylpropanoyl-CoA + CO2 + NADH + H+ (R01210, EC 1.2.1.25). Catalysed by dihydrolipoyl dehydrogenase: lpdA.
* 2-Oxobutanoate <=> (S)-2-Aminobutanoate. (S)-2-Aminobutanoate + 2-Oxoglutarate <=> 2-Oxobutanoate + L-Glutamate (R10991, EC 2.6.1.42). Catalysed by branched-chain amino acid aminotransferase: FIU01_10100.
* (S)-3-Methyl-2-oxopentanoic acid => (S)-2-Methylbutanoyl-CoA. (S)-3-Methyl-2-oxopentanoic acid + CoA + NAD+ <=> (S)-2-Methylbutanoyl-CoA + CO2 + NADH + H+ (R03171, EC 1.2.1.25). Catalysed by dihydrolipoyl dehydrogenase: lpdA.
* alpha-Isopropylmalate => (2R,3S)-3-Isopropylmalate. (2R,3S)-3-Isopropylmalate <=> alpha-Isopropylmalate (R10170, EC 4.2.1.33). Catalysed by 3-isopropylmalate/(R)-2-methylmalate dehydratase large subunit: leuC; 3-isopropylmalate/(R)-2-methylmalate dehydratase small subunit: leuD.
* (2R,3S)-3-Isopropylmalate => 4-Methyl-2-oxopentanoate. (2R,3S)-3-Isopropylmalate + NAD+ <=> 4-Methyl-2-oxopentanoate + CO2 + NADH + H+ (R10052, EC 1.1.1.85). Catalysed by 3-isopropylmalate dehydrogenase: leuB.
* 4-Methyl-2-oxopentanoate <=> L-Leucine. L-Leucine + 2-Oxoglutarate <=> 4-Methyl-2-oxopentanoate + L-Glutamate (R01090, EC 2.6.1.42). Catalysed by branched-chain amino acid aminotransferase: FIU01_10100.
* 4-Methyl-2-oxopentanoate => 3-Methylbutanoyl-CoA. 4-Methyl-2-oxopentanoate + CoA + NAD+ <=> 3-Methylbutanoyl-CoA + CO2 + NADH + H+ (R01651, EC 1.2.1.25). Catalysed by dihydrolipoyl dehydrogenase: lpdA.
* 2-(2'-Methylthio)ethylmalic acid <=> 3-(2'-Methylthio)ethylmalic acid (R08620, EC 4.2.1.170). Catalysed by 3-isopropylmalate/(R)-2-methylmalate dehydratase large subunit: leuC.
* Links 2-Oxo-5-methylthiopentanoic acid and Homomethionine. 2-Oxo-5-methylthiopentanoic acid + L-Amino acid <=> Homomethionine + 2-Oxo acid (R08622, EC 2.6.1.-). Catalysed by branched-chain amino acid aminotransferase: FIU01_10100.
* 2-(3'-Methylthio)propylmalic acid <=> 3-(3'-Methylthio)propylmalic acid (R08624, EC 4.2.1.170). Catalysed by 3-isopropylmalate/(R)-2-methylmalate dehydratase large subunit: leuC.
* Links 2-Oxo-6-methylthiohexanoic acid and Dihomomethionine. 2-Oxo-6-methylthiohexanoic acid + L-Amino acid <=> Dihomomethionine + 2-Oxo acid (R08626, EC 2.6.1.-). Catalysed by branched-chain amino acid aminotransferase: FIU01_10100.
* 2-(4'-Methylthio)butylmalic acid <=> 3-(4'-Methylthio)butylmalic acid (R08628, EC 4.2.1.170). Catalysed by 3-isopropylmalate/(R)-2-methylmalate dehydratase large subunit: leuC.
* 2-(5'-Methylthio)pentylmalic acid <=> 3-(5'-Methylthio)pentylmalic acid (R08634, EC 4.2.1.170). Catalysed by 3-isopropylmalate/(R)-2-methylmalate dehydratase large subunit: leuC.
* 2-(6'-Methylthio)hexylmalic acid <=> 3-(6'-Methylthio)hexylmalic acid (R08641, EC 4.2.1.170). Catalysed by 3-isopropylmalate/(R)-2-methylmalate dehydratase large subunit: leuC.
* 2-(7'-Methylthio)heptylmalic acid <=> 3-(7'-Methylthio)heptylmalic acid (R08645, EC 4.2.1.170). Catalysed by 3-isopropylmalate/(R)-2-methylmalate dehydratase large subunit: leuC.

Name of this pathway: 2-Oxocarboxylic acid metabolism - Methylophilus medardicus
KEGG pathway mmec01210
Class: Pathway map

2-Oxocarboxylic acids, also called 2-oxo acids and alpha-keto acids, are the most elementary set of metabolites that includes pyruvate (2-oxopropanoate), 2-oxobutanoate, oxaloacetate (2-oxosuccinate) and 2-oxoglutarate. This diagram illustrates the architecture of chain extension and modification reaction modules for 2-oxocarboxylic acids. The chain extension module RM001 is a tricarboxylic pathway where acetyl-CoA derived carbon is used to extend the chain length by one. The chain modification modules RM002 (including RM032) and RM033, together with a reductive amination step (RC00006 or RC00036), generate basic and branched-chain amino acids, respectively. The modification module RM030 is used in the biosynthesis of glucosinolates, a class of plant secondary metabolites, for conversion to oxime followed by addition of thio-glucose moiety. Furthermore, the chain extension from 2-oxoadipate to 2-oxosuberate is followed by coenzyme B biosynthesis in methonogenic archaea.

## Modules complete in this genome
* Valine/isoleucine biosynthesis, pyruvate => valine / 2-oxobutanoate => isoleucine (M00019)
* Ornithine biosynthesis, glutamate => ornithine (M00028)
* Citrate cycle, first carbon oxidation, oxaloacetate => 2-oxoglutarate (M00010)
* Leucine biosynthesis, 2-oxoisovalerate => 2-oxoisocaproate (M00432)
* Pyruvate oxidation, pyruvate => acetyl-CoA (M00307)
